One subsystem of EMBL GEMs Campylobacter hyointestinalis subsp hyointestinalis LMG 9260, a genome-scale metabolic model of Campylobacter hyointestinalis subsp hyointestinalis LMG 9260: 17 reactions and 17 genes.
The model file names no subsystems; reactions are grouped by the subsystem or pathway that their identifiers have in BiGG, VMH, KEGG or MetaCyc, so a group may be only a fragment of its pathway.

1. Adenylosuccinate synthase, EC 6.3.4.4
   L-Aspartate + GTP + IMP → N6-(1,2-Dicarboxyethyl)-AMP + GDP + 2 H+ + Phosphate  (cytosol)
   Genes: WP_034963617.1

2. Adenylsuccinate lyase, EC 4.3.2.2
   N6-(1,2-Dicarboxyethyl)-AMP ⇌ AMP + Fumarate  (cytosol)
   Genes: WP_034962916.1

3. Adenylosuccinate lyase, EC 4.3.2.2
   (S)-2-[5-Amino-1-(5-phospho-D-ribosyl)imidazole-4-carboxamido]succinate ⇌ 5-Amino-1-(5-Phospho-D-ribosyl)imidazole-4-carboxamide + Fumarate  (cytosol)
   Genes: WP_034962916.1

4. Phosphoribosylaminoimidazolecarboxamide formyltransferase, EC 2.1.2.3
   10-Formyltetrahydrofolate + 5-Amino-1-(5-Phospho-D-ribosyl)imidazole-4-carboxamide ⇌ 5-Formamido-1-(5-phospho-D-ribosyl)imidazole-4-carboxamide + 5,6,7,8-Tetrahydrofolate  (cytosol)
   Genes: WP_059427495.1

5. IMP cyclohydrolase, EC 3.5.4.10
   H2O + IMP ⇌ 5-Formamido-1-(5-phospho-D-ribosyl)imidazole-4-carboxamide  (cytosol)
   Genes: WP_059427495.1

6. Phosphoribosylglycinamide formyltransferase, EC 2.1.2.2
   10-Formyltetrahydrofolate + N1-(5-Phospho-D-ribosyl)glycinamide ⇌ N2-Formyl-N1-(5-phospho-D-ribosyl)glycinamide + H+ + 5,6,7,8-Tetrahydrofolate  (cytosol)
   Genes: WP_034961772.1

7. Phosphoribosylformylglycinamidine synthase, EC 6.3.5.3
   ATP + N2-Formyl-N1-(5-phospho-D-ribosyl)glycinamide + L-Glutamine + H2O → ADP + 2-(Formamido)-N1-(5-phospho-D-ribosyl)acetamidine + L-Glutamate + H+ + Phosphate  (cytosol)
   Genes: WP_034961120.1 or WP_034963487.1

8. Phosphoribosylaminoimidazole synthase, EC 6.3.3.1
   ATP + 2-(Formamido)-N1-(5-phospho-D-ribosyl)acetamidine → ADP + 5-amino-1-(5-phospho-D-ribosyl)imidazole + 2 H+ + Phosphate  (cytosol)
   Genes: WP_064019928.1

9. Aspartate carbamoyltransferase, EC 2.1.3.2
   L-Aspartate + Carbamoyl phosphate → N-Carbamoyl-L-aspartate + H+ + Phosphate  (cytosol)
   Genes: WP_059426257.1

10. Dihydroorotase, EC 3.5.2.3
   (S)-Dihydroorotate + H2O ⇌ N-Carbamoyl-L-aspartate + H+  (cytosol)
   Genes: WP_064019865.1

11. IMP dehydrogenase, EC 1.1.1.205
   H2O + IMP + NAD+ → H+ + NADH + Xanthosine 5'-phosphate  (cytosol)
   Genes: WP_064019674.1

12. GMP synthase, EC 6.3.5.2
   ATP + L-Glutamine + H2O + Xanthosine 5'-phosphate → AMP + L-Glutamate + GMP + 2 H+ + Diphosphate  (cytosol)
   Genes: WP_034963818.1

13. Orotidine-5'-phosphate decarboxylase, EC 4.1.1.23
   H+ + Orotidine 5'-phosphate → CO2 + UMP  (cytosol)
   Genes: WP_034963307.1

14. Orotate phosphoribosyltransferase, EC 2.4.2.10
   Orotidine 5'-phosphate + Diphosphate ⇌ Orotate + 5-Phospho-alpha-D-ribose 1-diphosphate  (cytosol)
   Genes: WP_034961620.1

15. Glutamine phosphoribosyldiphosphate amidotransferase, EC 2.4.2.14
   L-Glutamine + H2O + 5-Phospho-alpha-D-ribose 1-diphosphate → L-Glutamate + Diphosphate + 5-Phospho-beta-D-ribosylamine  (cytosol)
   Genes: WP_034962443.1

16. Phosphoribosylglycinamide synthase, EC 6.3.4.13
   ATP + Glycine + 5-Phospho-beta-D-ribosylamine ⇌ ADP + N1-(5-Phospho-D-ribosyl)glycinamide + H+ + Phosphate  (cytosol)
   Genes: WP_034963824.1 or WP_064019882.1

17. Phosphoribosylaminoimidazolesuccinocarboxamide synthase, EC 6.3.2.6
   5-amino-1-(5-phospho-D-ribosyl)imidazole-4-carboxylate + L-Aspartate + ATP → (S)-2-[5-Amino-1-(5-phospho-D-ribosyl)imidazole-4-carboxamido]succinate + ADP + H+ + Phosphate  (cytosol)
   Genes: WP_034961124.1

Subsystem: Purine and Pyrimidine Biosynthesis